1267754.3 (emmamglass/PATHGENN): Valine, leucine and isoleucine degradation
Organism: Corynebacterium urealyticum DSM 7111
10 reactions and 18 genes.
The model file names no subsystems; reactions are grouped by the subsystem or pathway that their identifiers have in BiGG, VMH, KEGG or MetaCyc, so a group may be only a fragment of its pathway.
Identifiers like gta:BCM27_19030 are KEGG genes, often of other species, which seem to stand in for this genome's matching genes.

- Isovaleryl-CoA + FAD ⇌ Dimethylacryloyl-CoA + FADH2 in the cytosol. Isovaleryl-Coa Dehydrogenase (EC 1.3.8.4, 1.3.99.10, 1.3.99.3), encoded by gta:BCM27_19030 or cur:cu1753 or cur:cu1687 or fre:Franean1_4497 or rca:Rcas_1889.
- H2O + Dimethylacryloyl-CoA ⇌ 3-Hydroxyisovaleryl-CoA in the cytosol. Enoyl-Coa Hydratase, 3-Hydroxyisovaleryl-Coa Forming (EC 4.2.1.17), encoded by mjd:JDM601_4056 or cur:cu0178 or cur:cu1548 or mcht:MCHIJ_42380 or cua:CU7111_0549 or cua:CU7111_1534 or dex:HWD60_13890.
- Methacrylyl-CoA + H2O ⇌ (S)-3-Hydroxyisobutyryl-CoA in the cytosol. (S)-3-Hydroxyisobutyryl-CoA hydro-lyase (EC 4.2.1.17), encoded by mjd:JDM601_4056 or cur:cu0178 or cur:cu1548 or mcht:MCHIJ_42380 or cua:CU7111_0549 or cua:CU7111_1534 or dex:HWD60_13890.
- 2-methyl-3-hydroxy-butyryl-CoA ⇌ Tiglyl-CoA + H2O in the cytosol. Unsaturated Acyl-Coa Hydratase (EC 4.2.1.17), encoded by mjd:JDM601_4056 or cur:cu0178 or cur:cu1548 or mcht:MCHIJ_42380 or cua:CU7111_0549 or cua:CU7111_1534 or dex:HWD60_13890.
- ATP + Propionyl-CoA + H2CO3 → D-methylmalonyl-CoA + ADP + Phosphate + H+ in the cytosol. Propionyl-Coa Carboxylase (EC 6.4.1.3), encoded by cdv:CDVA01_2000 or cua:CU7111_0444 or cur:cu0446 or cur:cu1579.
- NAD + 2-methyl-3-hydroxy-butyryl-CoA ⇌ 2-Methylacetoacetyl-CoA + NADH + H+ in the cytosol. (2S,3S)-3-hydroxy-2-methylbutanoyl-CoA:NAD+ oxidoreductase (EC 1.1.1.178, 1.1.1.35), encoded by cur:cu0178.
- (2R)-3-hydroxy-2-methylpropanoate + NAD ⇌ (2S)-2-methyl-3-oxopropanoate + NADH + H+ in the cytosol. 3-Hydroxy-2-methylpropanoate:NAD+ oxidoreductase (EC 1.1.1.31, 1.1.1.35), encoded by cur:cu0178 or blut:EW640_11700.
- L-Valine + 2-Oxoglutarate ⇌ L-Glutamate + 3-Methyl-2-oxobutanoate in the cytosol. Valine Transaminase (EC 2.6.1.42, 2.6.1.6), encoded by cua:CU7111_1226.
- L-Isoleucine + 2-Oxoglutarate ⇌ L-Glutamate + 3MOP in the cytosol. Isoleucine Transaminase (EC 2.6.1.42), encoded by cua:CU7111_1226.
- L-Leucine + 2-Oxoglutarate ⇌ 4MOP + L-Glutamate in the cytosol. BRANCHED-CHAINAMINOTRANSFERLEU-RXN (EC 2.6.1.42, 2.6.1.6, 2.6.1.67), encoded by cua:CU7111_1226.

Genes: gta:BCM27_19030, cur:cu1753, cur:cu1687, fre:Franean1_4497, rca:Rcas_1889, mjd:JDM601_4056, cur:cu0178, cur:cu1548, mcht:MCHIJ_42380, cua:CU7111_0549, cua:CU7111_1534, dex:HWD60_13890, cdv:CDVA01_2000, cua:CU7111_0444, cur:cu0446, cur:cu1579, blut:EW640_11700, cua:CU7111_1226